Cholesterol metabolism in Staphylococcus aureus M1095
Subsystem of AGORA2 Staphylococcus aureus M1095, a genome-scale metabolic model of Staphylococcus aureus M1095, version 2.01. It holds 6 reactions and 5 genes.

- Dimethylallyl diphosphate + Isopentenyl diphosphate -> Geranyl diphosphate + Diphosphate in the cytosol. Dimethylallyltranstransferase (EC 2.5.1.1), encoded by unknown gene and U5Q_RS12095 and unknown genes.
- Geranyl diphosphate + Isopentenyl diphosphate -> Farnesyl diphosphate + Diphosphate in the cytosol. Geranyltranstransferase (EC 2.5.1.10), encoded by unknown gene and U5Q_RS12095 and unknown genes.
- 2 Farnesyl diphosphate -> Dehydrosqualene + 2 Diphosphate in the cytosol. farnesyl-diphosphate:farnesyl-diphosphate farnesyltransferase (4,4-diapophytoene forming), encoded by U5Q_RS17320.
- Farnesyl diphosphate + Isopentenyl diphosphate -> 2-trans,6-trans,10-trans-geranylgeranyl diphosphate(3-) + Diphosphate in the cytosol. Farnesyltranstransferase (EC 2.5.1.29), encoded by U5Q_RS11525 or U5Q_RS11535.
- Farnesyl diphosphate + Isopentenyl diphosphate -> Diphosphate + trans,trans,cis-Geranylgeranyl diphosphate in the cytosol. Farnesyltranstransferase (Trans, Trans, Cis-Geranylgeranyl Diphosphate-Generating) (EC 2.5.1.-), encoded by U5Q_RS10500.
- CoA + (R)-mevalonate + 2 NADP+ <-> 2 H+ + Hydroxymethylglutaryl-CoA + 2 NADPH in the cytosol. (R)-Mevalonate:NADP+ Oxidoreductase (Coa Acylating) (EC 1.1.1.34), no gene assigned.

Genes: U5Q_RS12095, U5Q_RS17320, U5Q_RS11525, U5Q_RS11535, U5Q_RS10500